Pathway: Two-component system - Bacteroides fragilis NCTC 9343
KEGG pathway bfs02020
Organism: Bacteroides fragilis NCTC 9343 (Prokaryotes > Bacteria > Bacteroidota > Bacteroides)
Genes are placed on KEGG's reference pathway by orthology. The organism may not use every step.
Class: Environmental Information Processing > Signal transduction

Interactions and regulation (reference wiring, genes placed by orthology):
Key: -> activation, -| inhibition, => induced expression, =| repressed expression, --- binding, -+- dissociation, ..> indirect effect, -/- lost interaction, ... state change.
Orthophosphate is linked to rprX (relation type not given)
Potassium cation -> kdpD

Genes:
rprX (BF9343_3535): two-component regulatory system, sensor kinase protein [K07636; EC 2.7.13.3]
BF9343_0409: putative alkaline phosphatase [K01077; EC 3.1.3.1]
BF9343_2686: putative phosphate-related ABC transport system, exported protein [K02040]
BF9343_3276: putative metal transport-related, exported protein [K07798]
BF9343_3278: putative copper/silver resistance-related transport membrane protein [K07787]
kdpD (BF9343_0508): putative osmosensitive potassium transport sensor protein [K07646; EC 2.7.13.3]
kdpA (BF9343_0504): putative potassium-transporting ATPase [K01546]
kdpB (BF9343_0505): putative potassium-transporting ATPase B chain [K01547; EC 7.2.2.6]
kdpC (BF9343_0506): potassium-transporting ATPase c chain [K01548]
dnaA (BF9343_3517): putative chromosomal replication initiator protein [K02313]
BF9343_3029: putative non ribosome peptide synthase related, AMP-binding protein [K03367; EC 6.1.1.13]
BF9343_4205: putative D-Ala-D-Ala dipeptidase protein [K08641; EC 3.4.13.22]
BF9343_2249: putative exported protein [K02651]
glnA (BF9343_0916): glutamine synthetase [K01915; EC 6.3.1.2]
BF9343_2258: putative glutamine synthetase I [K01915; EC 6.3.1.2]
BF9343_3825: putative two-component response regulator transcriptional regulatory protein [K07713]
BF9343_3747: putative regulatory protein [K07713]
rteB (BF9343_1454): putative two-component system response regulator [K07713]
BF9343_4052: putative RNA polymerase sigma-54 factor [K03092]
glsA (BF9343_0383): putative glutaminase [K01425; EC 3.5.1.2]
cydA (BF9343_1854): putative cytochrome d ubiquinol oxidase subunit I [K00425; EC 7.1.1.7]
cydB (BF9343_1855): putative cytochrome d ubiquinol oxidase subunit II [K00426; EC 7.1.1.7]
BF9343_1853: putative outer membrane lipoprotein precursor [K12340]
BF9343_0483: putative outer membrane transport/efflux protein [K12340]
BF9343_3859: putative outer membrane efflux protein [K12340]
BF9343_0578: putative outer membrane protein [K12340]
BF9343_2696: putative EPS related membrane protein [K01991]
BF9343_3926: putative low molecular weight protein-tyrosine-phosphatase [K25307; EC 3.1.3.48]
BF9343_2697: putative EPS related membrane protein [K16692; EC 2.7.10.3]
BF9343_0709: putative UDP-GlcNAc 2-epimerase [K01791; EC 5.1.3.14]
BF9343_1865: putative UDP-N-acetylglucosamine 2-epimerase [K01791; EC 5.1.3.14]
BF9343_4189: putative UDP-N-acetylglucosamine 2-epimerase [K01791; EC 5.1.3.14]
BF9343_0708: putative UDP-ManNAc dehydrogenase [K02472; EC 1.1.1.336]
BF9343_4190: putative UDP-N-acetyl-D-mannosamine dehydrogenase [K02472; EC 1.1.1.336]
BF9343_0651: putative RNA polymerase ECF-type sigma factor [K23514]
BF9343_1881: putative RNA polymerase ECF-type sigma factor [K23514]
BF9343_3540: putative RNA polymerase sigma factor [K23514]
BF9343_0935: putative RNA polymerase ECF-type sigma factor [K23514]
BF9343_3644: putative RNA polymerase sigma factor [K23514]
BF9343_4022: putative RNA polymerase ECF-type sigma factor [K23514]
BF9343_3625: putative RNA polymerase sigma factor [K23514]
rpoE (BF9343_0510): putative RNA polymerase ECF sigma factor [K23514]
BF9343_1342: putative RNA polymerase ECF-type sigma factor [K23514]
BF9343_0480: putative ECF-type RNA polymerase sigma factor [K23514]
BF9343_0229: putative ECF-type sigma factor [K23514]
BF9343_4160: putative ECF-type RNA polymerase [K23514]
BF9343_0831: putative RNA polymerase ECF-type sigma factor [K23514]
BF9343_3013: putative sigma factor [K23514]
BF9343_0543: putative RNA polymerase ECF-type sigma factor [K23514]
BF9343_3478: putative RNA polymerase sigma factor [K23514]
BF9343_1138: putative ECF-type RNA polymerase sigma factor [K23514]
BF9343_3320: putative RNA polymerase sigma factor [K23514]
BF9343_2858: putative sigma factor [K23514]
BF9343_0479: putative anti-sigma factor [K07165]
BF9343_1438: putative anti-sigma factor [K07165]
BF9343_1887: possible anti-sigma factor [K07165]
